Pathway: Peptidoglycan biosynthesis - Aeromonas hydrophila ML09-119
KEGG pathway ahy00550
Organism: Aeromonas hydrophila ML09-119 (Prokaryotes > Bacteria > other Gammaproteobacteria > Aeromonas)
Derived from the reference map by orthology, which does not show that the pathway is active here.
Class: Metabolism > Glycan biosynthesis and metabolism

Peptidoglycan is a macromolecule made of long aminosugar strands cross-linked by short peptides. It forms the cell wall in bacteria surrounding the cytoplasmic membrane. The glycan strands are typically comprised of repeating N-acetylglucosamine (GlcNAc) and N-acetylmuramic acid (MurNAc) disaccharides. Each MurNAc is linked to a peptide of three to five amino acid residues. Disaccharide subunits are first assembled on the cytoplasmic side of the bacterial membrane on a polyisoprenoid anchor (lipid I and II). Polymerization of disaccharide subunits by transglycosylases and cross-linking of glycan strands by transpeptidases occur on the other side of the membrane. Bacterial cell wall biosynthesis inhibitors form a major class of antibiotics.

Reactions
UDP-N-acetyl-alpha-D-glucosamine => UDP-N-acetyl-3-(1-carboxyvinyl)-D-glucosamine. Phosphoenolpyruvate + UDP-N-acetyl-alpha-D-glucosamine <=> UDP-N-acetyl-3-(1-carboxyvinyl)-D-glucosamine + Orthophosphate (R00660, EC 2.5.1.7). Catalysed by UDP-N-acetylglucosamine 1-carboxyvinyltransferase: AHML_20840.
UDP-N-acetyl-3-(1-carboxyvinyl)-D-glucosamine => UDP-N-acetylmuramate. UDP-N-acetylmuramate + NAD+ <=> UDP-N-acetyl-3-(1-carboxyvinyl)-D-glucosamine + NADH + H+ (R03191, EC 1.3.1.98). Catalysed by UDP-N-acetylmuramate dehydrogenase: AHML_21310.
UDP-N-acetylmuramate => UDP-N-acetylmuramoyl-L-alanine. ATP + UDP-N-acetylmuramate + L-Alanine <=> ADP + Orthophosphate + UDP-N-acetylmuramoyl-L-alanine (R03193, EC 6.3.2.8). Catalysed by UDP-N-acetylmuramate--alanine ligase: murC (AHML_20575).
UDP-N-acetylmuramoyl-L-alanine => UDP-N-acetylmuramoyl-L-alanyl-D-glutamate. ATP + UDP-N-acetylmuramoyl-L-alanine + D-Glutamate <=> ADP + Orthophosphate + UDP-N-acetylmuramoyl-L-alanyl-D-glutamate (R02783, EC 6.3.2.9). Catalysed by UDP-N-acetylmuramoylalanine--D-glutamate ligase: AHML_20590.
UDP-N-acetylmuramoyl-L-alanyl-gamma-D-glutamyl-L-lysine + D-Alanyl-D-alanine => UDPMurNAc(oyl-L-Ala-D-gamma-Glu-L-Lys-D-Ala-D-Ala). ATP + UDP-N-acetylmuramoyl-L-alanyl-gamma-D-glutamyl-L-lysine + D-Alanyl-D-alanine <=> ADP + Orthophosphate + UDPMurNAc(oyl-L-Ala-D-gamma-Glu-L-Lys-D-Ala-D-Ala) (R04573, EC 6.3.2.10). Catalysed by UDP-N-acetylmuramoyl-tripeptide--D-alanyl-D-alanine ligase: AHML_20600.
UDPMurNAc(oyl-L-Ala-D-gamma-Glu-L-Lys-D-Ala-D-Ala) + di-trans,poly-cis-Undecaprenyl phosphate => MurAc(oyl-L-Ala-D-gamma-Glu-L-Lys-D-Ala-D-Ala)-diphospho-undecaprenol. UDPMurNAc(oyl-L-Ala-D-gamma-Glu-L-Lys-D-Ala-D-Ala) + di-trans,poly-cis-Undecaprenyl phosphate <=> UMP + MurAc(oyl-L-Ala-D-gamma-Glu-L-Lys-D-Ala-D-Ala)-diphospho-undecaprenol (R05629, EC 2.7.8.13). Catalysed by phospho-N-acetylmuramoyl-pentapeptide-transferase: AHML_20595.
MurAc(oyl-L-Ala-D-gamma-Glu-L-Lys-D-Ala-D-Ala)-diphospho-undecaprenol => Undecaprenyl-diphospho-N-acetylmuramoyl-(N-acetylglucosamine)-L-alanyl-gamma-D-glutamyl-L-lysyl-D-alanyl-D-alanine. MurAc(oyl-L-Ala-D-gamma-Glu-L-Lys-D-Ala-D-Ala)-diphospho-undecaprenol + UDP-N-acetyl-alpha-D-glucosamine <=> Undecaprenyl-diphospho-N-acetylmuramoyl-(N-acetylglucosamine)-L-alanyl-gamma-D-glutamyl-L-lysyl-D-alanyl-D-alanine + UDP (R05662, EC 2.4.1.227). Catalysed by UDP-N-acetylglucosamine--N-acetylmuramyl-(pentapeptide) pyrophosphoryl-undecaprenol N-acetylglucosamine transferase: murG (AHML_20580).
UDP-N-acetylmuramoyl-L-alanyl-D-glutamate => UDP-N-acetylmuramoyl-L-alanyl-gamma-D-glutamyl-meso-2,6-diaminopimelate. ATP + UDP-N-acetylmuramoyl-L-alanyl-D-glutamate + meso-2,6-Diaminoheptanedioate <=> ADP + Orthophosphate + UDP-N-acetylmuramoyl-L-alanyl-gamma-D-glutamyl-meso-2,6-diaminopimelate (R02788, EC 6.3.2.13). Catalysed by UDP-N-acetylmuramoyl-L-alanyl-D-glutamate--2,6-diaminopimelate ligase: AHML_20605.
UDP-N-acetylmuramoyl-L-alanyl-gamma-D-glutamyl-meso-2,6-diaminopimelate + D-Alanyl-D-alanine => UDP-N-acetylmuramoyl-L-alanyl-D-glutamyl-6-carboxy-L-lysyl-D-alanyl-D-alanine. ATP + UDP-N-acetylmuramoyl-L-alanyl-gamma-D-glutamyl-meso-2,6-diaminopimelate + D-Alanyl-D-alanine <=> ADP + Orthophosphate + UDP-N-acetylmuramoyl-L-alanyl-D-glutamyl-6-carboxy-L-lysyl-D-alanyl-D-alanine (R04617, EC 6.3.2.10). Catalysed by UDP-N-acetylmuramoyl-tripeptide--D-alanyl-D-alanine ligase: AHML_20600.
UDP-N-acetylmuramoyl-L-alanyl-D-glutamyl-6-carboxy-L-lysyl-D-alanyl-D-alanine + di-trans,poly-cis-Undecaprenyl phosphate => Undecaprenyl-diphospho-N-acetylmuramoyl-L-alanyl-D-glutamyl-meso-2,6-diaminopimeloyl-D-alanyl-D-alanine. UDP-N-acetylmuramoyl-L-alanyl-D-glutamyl-6-carboxy-L-lysyl-D-alanyl-D-alanine + di-trans,poly-cis-Undecaprenyl phosphate <=> UMP + Undecaprenyl-diphospho-N-acetylmuramoyl-L-alanyl-D-glutamyl-meso-2,6-diaminopimeloyl-D-alanyl-D-alanine (R05630, EC 2.7.8.13). Catalysed by phospho-N-acetylmuramoyl-pentapeptide-transferase: AHML_20595.
Undecaprenyl-diphospho-N-acetylmuramoyl-L-alanyl-D-glutamyl-meso-2,6-diaminopimeloyl-D-alanyl-D-alanine => Undecaprenyl-diphospho-N-acetylmuramoyl-(N-acetylglucosamine)-L-alanyl-D-glutamyl-meso-2,6-diaminopimeloyl-D-alanyl-D-alanine. Undecaprenyl-diphospho-N-acetylmuramoyl-L-alanyl-D-glutamyl-meso-2,6-diaminopimeloyl-D-alanyl-D-alanine + UDP-N-acetyl-alpha-D-glucosamine <=> Undecaprenyl-diphospho-N-acetylmuramoyl-(N-acetylglucosamine)-L-alanyl-D-glutamyl-meso-2,6-diaminopimeloyl-D-alanyl-D-alanine + UDP (R05032, EC 2.4.1.227). Catalysed by UDP-N-acetylglucosamine--N-acetylmuramyl-(pentapeptide) pyrophosphoryl-undecaprenol N-acetylglucosamine transferase: murG.
UDP-N-acetyl-3-(1-carboxyvinyl)-D-glucosamine => UDP-N-acetylmuramate. UDP-N-acetylmuramate + NADP+ <=> UDP-N-acetyl-3-(1-carboxyvinyl)-D-glucosamine + NADPH + H+ (R03192, EC 1.3.1.98). Catalysed by UDP-N-acetylmuramate dehydrogenase: AHML_21310.
D-Alanine <=> D-Alanyl-D-alanine. ATP + 2 D-Alanine <=> ADP + Orthophosphate + D-Alanyl-D-alanine (R01150, EC 6.3.2.4). Catalysed by D-alanine-D-alanine ligase: ddl (AHML_10945).
trans,trans-Farnesyl diphosphate => di-trans,poly-cis-Undecaprenyl diphosphate. trans,trans-Farnesyl diphosphate + 8 Isopentenyl diphosphate <=> di-trans,poly-cis-Undecaprenyl diphosphate + 8 Diphosphate (R06447, EC 2.5.1.31). Catalysed by undecaprenyl diphosphate synthase: AHML_06270.
di-trans,poly-cis-Undecaprenyl diphosphate => di-trans,poly-cis-Undecaprenyl phosphate. di-trans,poly-cis-Undecaprenyl diphosphate + H2O <=> di-trans,poly-cis-Undecaprenyl phosphate + Orthophosphate (R05627, EC 3.6.1.27). Catalysed by undecaprenyl-diphosphatase: AHML_21640; undecaprenyl-diphosphatase: AHML_04485.

Other genes on the map
mtgA (AHML_12390): monofunctional biosynthetic peptidoglycan transglycosylase [K03814; EC 2.4.99.28]
AHML_17125: penicillin-binding protein 1A [K05366; EC 2.4.99.28, 3.4.16.4]
AHML_18690: penicillin-binding protein 1B [K05365; EC 2.4.99.28, 3.4.16.4]
AHML_09320: Penicillin-binding protein 1C [K05367; EC 2.4.99.28]
AHML_17415: penicillin-binding protein 2 [K05515; EC 3.4.16.4]
AHML_20610: peptidoglycan synthetase FtsI [K03587; EC 3.4.16.4]
AHML_17440: penicillin-binding protein [K07258; EC 3.4.16.4]
AHML_13930: D-alanyl-D-alanine carboxypeptidase/D-alanyl-D-alanine-endopeptidase [K07259; EC 3.4.16.4, 3.4.21.-]
